Biosynthesis of cofactors - Salmonella enterica subsp. enterica serovar Heidelberg CFSAN002069 (part 1 of 2)
KEGG pathway senh01240
Organism: Salmonella enterica subsp. enterica serovar Heidelberg CFSAN002069 (Prokaryotes > Bacteria > Enterobacteria > Salmonella)
Derived from the reference map by orthology, which does not show that the pathway is active here.
Only part of this genome's gene assignments is listed here.
Class: Pathway map

Heme biosynthesis, plants and bacteria, glutamate => heme (module M00121, complete in this genome)
Step 1: L-Glutamate => L-Glutamyl-tRNA(Glu). tRNA(Glu) + L-Glutamate + ATP <=> L-Glutamyl-tRNA(Glu) + Diphosphate + AMP (R05578, EC 6.1.1.17). Catalysed by glutamyl-tRNA synthetase: gltX (CFSAN002069_19690).
Step 2: L-Glutamyl-tRNA(Glu) => (S)-4-Amino-5-oxopentanoate. L-Glutamyl-tRNA(Glu) + NADPH + H+ <=> (S)-4-Amino-5-oxopentanoate + tRNA(Glu) + NADP+ (R04109, EC 1.2.1.70). Catalysed by glutamyl-tRNA reductase: hemA (CFSAN002069_00065).
Step 3: (S)-4-Amino-5-oxopentanoate => 5-Aminolevulinate. 5-Aminolevulinate <=> (S)-4-Amino-5-oxopentanoate (R02272, EC 5.4.3.8). Catalysed by glutamate-1-semialdehyde 2,1-aminomutase: CFSAN002069_08135.
Step 4: 5-Aminolevulinate => Porphobilinogen. 2 5-Aminolevulinate <=> Porphobilinogen + 2 H2O (R00036, EC 4.2.1.24). Catalysed by porphobilinogen synthase: CFSAN002069_06990.
Step 5: Porphobilinogen => Hydroxymethylbilane. 4 Porphobilinogen + H2O <=> Hydroxymethylbilane + 4 Ammonia (R00084, EC 2.5.1.61). Catalysed by hydroxymethylbilane synthase: hemC (CFSAN002069_12350).
Step 6: Hydroxymethylbilane => Uroporphyrinogen III. Hydroxymethylbilane <=> Uroporphyrinogen III + H2O (R03165, EC 4.2.1.75). Catalysed by uroporphyrinogen-III synthase: hemD (CFSAN002069_12355).
Step 7: Uroporphyrinogen III => Coproporphyrinogen III. Uroporphyrinogen III <=> Coproporphyrinogen III + 4 CO2 (R03197, EC 4.1.1.37). Catalysed by uroporphyrinogen decarboxylase: hemE (CFSAN002069_11280).
Step 8: Coproporphyrinogen III => Protoporphyrinogen IX. Coproporphyrinogen III + Oxygen <=> Protoporphyrinogen IX + 2 CO2 + 2 H2O (R03220, EC 1.3.3.3). Catalysed by coproporphyrinogen III oxidase: CFSAN002069_19500. Alternatively: Coproporphyrinogen III + 2 S-Adenosyl-L-methionine <=> Protoporphyrinogen IX + 2 CO2 + 2 L-Methionine + 2 5'-Deoxyadenosine (R06895, EC 1.3.98.3). Catalysed by oxygen-independent coproporphyrinogen III oxidase: CFSAN002069_12045.
Step 9: Protoporphyrinogen IX => Protoporphyrin. Protoporphyrinogen IX + 3 Quinone <=> Protoporphyrin + 3 Hydroquinone (R09489, EC 1.3.5.3). Catalysed by menaquinone-dependent protoporphyrinogen oxidase: hemG (CFSAN002069_12125).
Step 10: Protoporphyrin => Heme. Protoporphyrin + Fe2+ <=> Heme + 2 H+ (R00310, EC 4.98.1.1). Catalysed by protoporphyrin/coproporphyrin ferrochelatase: CFSAN002069_06395.

Cobalamin biosynthesis, cobyrinate a,c-diamide => cobalamin (module M00122, complete in this genome)
Step 1: Cob(II)yrinate a,c diamide => Adenosyl cobyrinate a,c diamide. 2 ATP + 2 Cob(II)yrinate a,c diamide + [Reduced NADPH---hemoprotein reductase] <=> 2 Triphosphate + 2 Adenosyl cobyrinate a,c diamide + [Oxidized NADPH---hemoprotein reductase] (R12184, EC 2.5.1.17). Catalysed by cob(I)alamin adenosyltransferase: CFSAN002069_00355.
Step 2: Adenosyl cobyrinate a,c diamide => Adenosyl cobyrinate hexaamide. Adenosyl cobyrinate a,c diamide + 4 L-Glutamine + 4 ATP + 4 H2O <=> Adenosyl cobyrinate hexaamide + 4 L-Glutamate + 4 Orthophosphate + 4 ADP (R05225, EC 6.3.5.10). Catalysed by adenosylcobyric acid synthase: CFSAN002069_21725.
Step 3: Adenosyl cobyrinate hexaamide => Adenosyl cobinamide. ATP + Adenosyl cobyrinate hexaamide + (R)-1-Aminopropan-2-ol <=> ADP + Orthophosphate + Adenosyl cobinamide (R07302, EC 6.3.1.10). Catalysed by adenosylcobinamide-phosphate synthase: CFSAN002069_21650.
Step 4: Adenosyl cobinamide => Adenosyl cobinamide phosphate. Adenosyl cobinamide + ATP <=> Adenosyl cobinamide phosphate + ADP (R05221, EC 2.7.1.156). Catalysed by adenosylcobinamide kinase / adenosylcobinamide-phosphate guanylyltransferase: cobU (CFSAN002069_21730). Alternatively: Adenosyl cobinamide + GTP <=> Adenosyl cobinamide phosphate + GDP (R06558, EC 2.7.1.156). Catalysed by adenosylcobinamide kinase / adenosylcobinamide-phosphate guanylyltransferase: cobU.
  Alternative to steps 3-4: Adenosyl cobyrinate hexaamide => Adenosyl cobinamide phosphate. Adenosyl cobyrinate hexaamide + D-1-Aminopropan-2-ol O-phosphate + ATP <=> Adenosyl cobinamide phosphate + ADP + Orthophosphate (R06529, EC 6.3.1.10). Catalysed by adenosylcobinamide-phosphate synthase: CFSAN002069_21650.
Step 5: Adenosyl cobinamide phosphate => Adenosine-GDP-cobinamide. Adenosyl cobinamide phosphate + GTP <=> Adenosine-GDP-cobinamide + Diphosphate (R05222, EC 2.7.7.62). Catalysed by adenosylcobinamide kinase / adenosylcobinamide-phosphate guanylyltransferase: cobU.
Step 6: New starting compound: Dimethylbenzimidazole => N1-(5-Phospho-alpha-D-ribosyl)-5,6-dimethylbenzimidazole. Nicotinate D-ribonucleotide + Dimethylbenzimidazole <=> Nicotinate + N1-(5-Phospho-alpha-D-ribosyl)-5,6-dimethylbenzimidazole + H+ (R04148, EC 2.4.2.21). Catalysed by nicotinate-nucleotide--dimethylbenzimidazole phosphoribosyltransferase: cobT (CFSAN002069_21740).
Step 7: N1-(5-Phospho-alpha-D-ribosyl)-5,6-dimethylbenzimidazole => alpha-Ribazole. N1-(5-Phospho-alpha-D-ribosyl)-5,6-dimethylbenzimidazole + H2O <=> alpha-Ribazole + Orthophosphate (R04594, EC 3.1.3.73). Catalysed by alpha-ribazole phosphatase: CFSAN002069_05625.
Step 8: Adenosine-GDP-cobinamide + alpha-Ribazole => Cobamide coenzyme. Cobamide coenzyme + GMP <=> Adenosine-GDP-cobinamide + alpha-Ribazole (R05223, EC 2.7.8.26). Catalysed by adenosylcobinamide-GDP ribazoletransferase: cobS (CFSAN002069_21735).

Pimeloyl-ACP biosynthesis, BioC-BioH pathway, malonyl-ACP => pimeloyl-ACP (module M00572, complete in this genome)
Step 1: Malonyl-[acyl-carrier protein] => Malonyl-[acp] methyl ester. S-Adenosyl-L-methionine + Malonyl-[acyl-carrier protein] <=> S-Adenosyl-L-homocysteine + Malonyl-[acp] methyl ester (R09543, EC 2.1.1.197). Catalysed by malonyl-CoA O-methyltransferase: CFSAN002069_04860.
Step 2: Malonyl-[acp] methyl ester => 3-Ketoglutaryl-[acp] methyl ester. Malonyl-[acp] methyl ester + Malonyl-[acyl-carrier protein] <=> 3-Ketoglutaryl-[acp] methyl ester + CO2 + Acyl-carrier protein (R10115, EC 2.3.1.179, 2.3.1.41). Catalysed by 3-oxoacyl-[acyl-carrier-protein] synthase I: CFSAN002069_19955; 3-oxoacyl-[acyl-carrier-protein] synthase II: CFSAN002069_03035.
Step 3: 3-Ketoglutaryl-[acp] methyl ester => 3-Hydroxyglutaryl-[acp] methyl ester. 3-Ketoglutaryl-[acp] methyl ester + NADPH + H+ <=> 3-Hydroxyglutaryl-[acp] methyl ester + NADP+ (R10116, EC 1.1.1.100). Catalysed by 3-oxoacyl-[acyl-carrier protein] reductase: fabG (CFSAN002069_03045), CFSAN002069_17045.
Step 4: 3-Hydroxyglutaryl-[acp] methyl ester => Enoylglutaryl-[acp] methyl ester. 3-Hydroxyglutaryl-[acp] methyl ester <=> Enoylglutaryl-[acp] methyl ester + H2O (R10117, EC 4.2.1.59). Catalysed by 3-hydroxyacyl-[acyl-carrier-protein] dehydratase: CFSAN002069_08010.
Step 5: Enoylglutaryl-[acp] methyl ester => Glutaryl-[acp] methyl ester. Enoylglutaryl-[acp] methyl ester + NADPH + H+ <=> Glutaryl-[acp] methyl ester + NADP+ (R10118, EC 1.3.1.10). Catalysed by enoyl-[acyl-carrier protein] reductase I: CFSAN002069_00460.
Step 6: Glutaryl-[acp] methyl ester => 3-Ketopimeloyl-[acp] methyl ester. Glutaryl-[acp] methyl ester + Malonyl-[acyl-carrier protein] <=> 3-Ketopimeloyl-[acp] methyl ester + CO2 + Acyl-carrier protein (R10119, EC 2.3.1.179, 2.3.1.41). Catalysed by 3-oxoacyl-[acyl-carrier-protein] synthase I: CFSAN002069_19955; 3-oxoacyl-[acyl-carrier-protein] synthase II: CFSAN002069_03035.
Step 7: 3-Ketopimeloyl-[acp] methyl ester => 3-Hydroxypimeloyl-[acp] methyl ester. 3-Ketopimeloyl-[acp] methyl ester + NADPH + H+ <=> 3-Hydroxypimeloyl-[acp] methyl ester + NADP+ (R10120, EC 1.1.1.100). Catalysed by 3-oxoacyl-[acyl-carrier protein] reductase: fabG, CFSAN002069_17045.
Step 8: 3-Hydroxypimeloyl-[acp] methyl ester => Enoylpimeloyl-[acp] methyl ester. 3-Hydroxypimeloyl-[acp] methyl ester <=> Enoylpimeloyl-[acp] methyl ester + H2O (R10121, EC 4.2.1.59). Catalysed by 3-hydroxyacyl-[acyl-carrier-protein] dehydratase: CFSAN002069_08010.
Step 9: Enoylpimeloyl-[acp] methyl ester => Pimeloyl-[acyl-carrier protein] methyl ester. Enoylpimeloyl-[acp] methyl ester + NADPH + H+ <=> Pimeloyl-[acyl-carrier protein] methyl ester + NADP+ (R10122, EC 1.3.1.10). Catalysed by enoyl-[acyl-carrier protein] reductase I: CFSAN002069_00460.
Step 10: Pimeloyl-[acyl-carrier protein] methyl ester => Pimeloyl-[acyl-carrier protein]. Pimeloyl-[acyl-carrier protein] methyl ester + H2O <=> Pimeloyl-[acyl-carrier protein] + Methanol (R09725, EC 3.1.1.85). Catalysed by pimeloyl-[acyl-carrier protein] methyl ester esterase: CFSAN002069_14630.

Riboflavin biosynthesis, plants and bacteria, GTP => riboflavin/FMN/FAD (module M00125, complete in this genome)
Step 1: GTP => 2,5-Diamino-6-(5-phospho-D-ribosylamino)pyrimidin-4(3H)-one. GTP + 4 H2O <=> Formate + 2,5-Diamino-6-(5-phospho-D-ribosylamino)pyrimidin-4(3H)-one + 2 Orthophosphate (R00425, EC 3.5.4.25). Catalysed by GTP cyclohydrolase II: ribA (CFSAN002069_00400).
Step 2: 2,5-Diamino-6-(5-phospho-D-ribosylamino)pyrimidin-4(3H)-one => 5-Amino-6-(5'-phosphoribosylamino)uracil. 2,5-Diamino-6-(5-phospho-D-ribosylamino)pyrimidin-4(3H)-one + H2O <=> 5-Amino-6-(5'-phosphoribosylamino)uracil + Ammonia (R03459, EC 3.5.4.26). Catalysed by diaminohydroxyphosphoribosylaminopyrimidine deaminase / 5-amino-6-(5-phosphoribosylamino)uracil reductase: ribD (CFSAN002069_06755).
Step 3: 5-Amino-6-(5'-phosphoribosylamino)uracil => 5-Amino-6-(5'-phospho-D-ribitylamino)uracil. 5-Amino-6-(5'-phospho-D-ribitylamino)uracil + NADP+ <=> 5-Amino-6-(5'-phosphoribosylamino)uracil + NADPH + H+ (R03458, EC 1.1.1.193). Catalysed by diaminohydroxyphosphoribosylaminopyrimidine deaminase / 5-amino-6-(5-phosphoribosylamino)uracil reductase: ribD.
Step 4: 5-Amino-6-(5'-phospho-D-ribitylamino)uracil => 5-Amino-6-(1-D-ribitylamino)uracil. 5-Amino-6-(5'-phospho-D-ribitylamino)uracil + H2O <=> 5-Amino-6-(1-D-ribitylamino)uracil + Orthophosphate (R07280, EC 3.1.3.104). Catalysed by FMN hydrolase / 5-amino-6-(5-phospho-D-ribitylamino)uracil phosphatase: CFSAN002069_04515; FMN hydrolase / 5-amino-6-(5-phospho-D-ribitylamino)uracil phosphatase: CFSAN002069_12310.
Step 5: New starting compound: D-Ribulose 5-phosphate => L-3,4-Dihydroxybutan-2-one 4-phosphate. D-Ribulose 5-phosphate <=> L-3,4-Dihydroxybutan-2-one 4-phosphate + Formate (R07281, EC 4.1.99.12). Catalysed by 3,4-dihydroxy 2-butanone 4-phosphate synthase: ribB (CFSAN002069_16165).
Step 6: 5-Amino-6-(1-D-ribitylamino)uracil + L-3,4-Dihydroxybutan-2-one 4-phosphate => 6,7-Dimethyl-8-(D-ribityl)lumazine. 5-Amino-6-(1-D-ribitylamino)uracil + L-3,4-Dihydroxybutan-2-one 4-phosphate <=> 6,7-Dimethyl-8-(D-ribityl)lumazine + 2 H2O + Orthophosphate (R04457, EC 2.5.1.78). Catalysed by 6,7-dimethyl-8-ribityllumazine synthase: ribH (CFSAN002069_06750).
Step 7: 6,7-Dimethyl-8-(D-ribityl)lumazine => Riboflavin. 2 6,7-Dimethyl-8-(D-ribityl)lumazine <=> Riboflavin + 5-Amino-6-(1-D-ribitylamino)uracil (R00066, EC 2.5.1.9). Catalysed by riboflavin synthase: CFSAN002069_01870.
Step 8: Riboflavin => FMN. ATP + Riboflavin <=> ADP + FMN (R00549, EC 2.7.1.26). Catalysed by riboflavin kinase / FMN adenylyltransferase: CFSAN002069_09000.
Step 9: FMN => FAD. ATP + FMN <=> Diphosphate + FAD (R00161, EC 2.7.7.2). Catalysed by riboflavin kinase / FMN adenylyltransferase: CFSAN002069_09000.

Menaquinone biosynthesis, chorismate (+ polyprenyl-PP) => menaquinol (module M00116, complete in this genome)
Step 1: Chorismate <=> Isochorismate (R01717, EC 5.4.4.2). Catalysed by menaquinone-specific isochorismate synthase: CFSAN002069_20295.
Step 2: Isochorismate => 2-Succinyl-5-enolpyruvyl-6-hydroxy-3-cyclohexene-1-carboxylate. Isochorismate + 2-Oxoglutarate <=> 2-Succinyl-5-enolpyruvyl-6-hydroxy-3-cyclohexene-1-carboxylate + CO2 (R08165, EC 2.2.1.9). Catalysed by 2-succinyl-5-enolpyruvyl-6-hydroxy-3-cyclohexene-1-carboxylate synthase: CFSAN002069_20300.
Step 3: 2-Succinyl-5-enolpyruvyl-6-hydroxy-3-cyclohexene-1-carboxylate => (1R,6R)-6-Hydroxy-2-succinylcyclohexa-2,4-diene-1-carboxylate. 2-Succinyl-5-enolpyruvyl-6-hydroxy-3-cyclohexene-1-carboxylate <=> (1R,6R)-6-Hydroxy-2-succinylcyclohexa-2,4-diene-1-carboxylate + Pyruvate (R08166, EC 4.2.99.20). Catalysed by 2-succinyl-6-hydroxy-2,4-cyclohexadiene-1-carboxylate synthase: CFSAN002069_20305.
Step 4: (1R,6R)-6-Hydroxy-2-succinylcyclohexa-2,4-diene-1-carboxylate => 2-Succinylbenzoate. 2-Succinylbenzoate + H2O <=> (1R,6R)-6-Hydroxy-2-succinylcyclohexa-2,4-diene-1-carboxylate (R04031, EC 4.2.1.113). Catalysed by o-succinylbenzoate synthase: CFSAN002069_20315.
Step 5: 2-Succinylbenzoate => 2-Succinylbenzoyl-CoA. ATP + 2-Succinylbenzoate + CoA <=> AMP + Diphosphate + 2-Succinylbenzoyl-CoA (R04030, EC 6.2.1.26). Catalysed by o-succinylbenzoate---CoA ligase: CFSAN002069_20320.
Step 6: 2-Succinylbenzoyl-CoA => 1,4-Dihydroxy-2-naphthoyl-CoA. 2-Succinylbenzoyl-CoA <=> 1,4-Dihydroxy-2-naphthoyl-CoA + H2O (R07263, EC 4.1.3.36). Catalysed by naphthoate synthase: CFSAN002069_20310.
Step 7: 1,4-Dihydroxy-2-naphthoyl-CoA => 1,4-Dihydroxy-2-naphthoate. 1,4-Dihydroxy-2-naphthoyl-CoA + H2O <=> 1,4-Dihydroxy-2-naphthoate + CoA (R07262, EC 3.1.2.28). Catalysed by 1,4-dihydroxy-2-naphthoyl-CoA hydrolase: CFSAN002069_02180.
Step 8: 1,4-Dihydroxy-2-naphthoate + all-trans-Polyprenyl diphosphate => Demethylmenaquinol. all-trans-Polyprenyl diphosphate + 1,4-Dihydroxy-2-naphthoate <=> Demethylmenaquinol + Diphosphate + CO2 (R10757, EC 2.5.1.74). Catalysed by 1,4-dihydroxy-2-naphthoate polyprenyltransferase: CFSAN002069_11615.
Step 9: Demethylmenaquinol => Menaquinol. Demethylmenaquinol + S-Adenosyl-L-methionine <=> Menaquinol + S-Adenosyl-L-homocysteine (R09736, EC 2.1.1.163). Catalysed by demethylmenaquinone methyltransferase / 2-methoxy-6-polyprenyl-1,4-benzoquinol methylase: ubiE (CFSAN002069_12205).

Thiamine biosynthesis, prokaryotes, AIR (+ DXP/tyrosine) => TMP/TPP (module M00127, complete in this genome)
Step 1: Sulfur-carrier protein => Adenylyl-[sulfur-carrier protein]. Sulfur-carrier protein + ATP <=> Adenylyl-[sulfur-carrier protein] + Diphosphate (R07459, EC 2.7.7.73). Catalysed by sulfur carrier protein ThiS adenylyltransferase: CFSAN002069_11305.
Step 2: Adenylyl-[sulfur-carrier protein] => Thiocarboxy-[sulfur-carrier protein]. [Enzyme]-S-sulfanylcysteine + Adenylyl-[sulfur-carrier protein] + Reduced acceptor <=> AMP + Thiocarboxy-[sulfur-carrier protein] + [Enzyme]-cysteine + Acceptor (R07461, EC 2.8.1.4). Catalysed by tRNA uracil 4-sulfurtransferase: CFSAN002069_06710.
Step 3: New starting compound: L-Tyrosine => Iminoglycine. L-Tyrosine + S-Adenosyl-L-methionine + Reduced acceptor <=> Iminoglycine + 4-Cresol + 5'-Deoxyadenosine + L-Methionine + Acceptor (R10246, EC 4.1.99.19). Catalysed by 2-iminoacetate synthase: thiH (CFSAN002069_11320).
Step 4: 1-Deoxy-D-xylulose 5-phosphate + Iminoglycine + Thiocarboxy-[sulfur-carrier protein] => 2-[(2R,5Z)-2-Carboxy-4-methylthiazol-5(2H)-ylidene]ethyl phosphate. 1-Deoxy-D-xylulose 5-phosphate + Iminoglycine + Thiocarboxy-[sulfur-carrier protein] <=> 2-[(2R,5Z)-2-Carboxy-4-methylthiazol-5(2H)-ylidene]ethyl phosphate + Sulfur-carrier protein + 2 H2O (R10247, EC 2.8.1.10). Catalysed by thiazole synthase: CFSAN002069_11315.
Step 5: 2-[(2R,5Z)-2-Carboxy-4-methylthiazol-5(2H)-ylidene]ethyl phosphate => 2-(2-Carboxy-4-methylthiazol-5-yl)ethyl phosphate. Reaction R09977.
Step 6: New starting compound: Aminoimidazole ribotide => 4-Amino-2-methyl-5-(phosphooxymethyl)pyrimidine. Aminoimidazole ribotide + S-Adenosyl-L-methionine <=> 4-Amino-2-methyl-5-(phosphooxymethyl)pyrimidine + 5'-Deoxyadenosine + L-Methionine + Formate + CO (R03472, EC 4.1.99.17). Catalysed by phosphomethylpyrimidine synthase: CFSAN002069_11295.
Step 7: 4-Amino-2-methyl-5-(phosphooxymethyl)pyrimidine => 4-Amino-5-hydroxymethyl-2-methylpyrimidine diphosphate. ATP + 4-Amino-2-methyl-5-(phosphooxymethyl)pyrimidine <=> ADP + 4-Amino-5-hydroxymethyl-2-methylpyrimidine diphosphate (R04509, EC 2.7.4.7). Catalysed by hydroxymethylpyrimidine/phosphomethylpyrimidine kinase: CFSAN002069_21100.
Step 8: 4-Amino-5-hydroxymethyl-2-methylpyrimidine diphosphate + 2-(2-Carboxy-4-methylthiazol-5-yl)ethyl phosphate => Thiamin monophosphate. 4-Amino-5-hydroxymethyl-2-methylpyrimidine diphosphate + 2-(2-Carboxy-4-methylthiazol-5-yl)ethyl phosphate <=> Thiamin monophosphate + Diphosphate + CO2 (R10712, EC 2.5.1.3). Catalysed by thiamine-phosphate pyrophosphorylase: CFSAN002069_11300.
Step 9: Thiamin monophosphate => Thiamin diphosphate. ATP + Thiamin monophosphate <=> ADP + Thiamin diphosphate (R00617, EC 2.7.4.16). Catalysed by thiamine-monophosphate kinase: CFSAN002069_06740.

Ubiquinone biosynthesis, prokaryotes, chorismate (+ polyprenyl-PP) => ubiquinol (module M00117, complete in this genome)
Step 1: Chorismate <=> 4-Hydroxybenzoate. 4-Hydroxybenzoate + Pyruvate <=> Chorismate (R01302, EC 4.1.3.40). Catalysed by chorismate lyase: ubiC (CFSAN002069_10935).
Step 2: 4-Hydroxybenzoate + all-trans-Polyprenyl diphosphate => 4-Hydroxy-3-polyprenylbenzoate. all-trans-Polyprenyl diphosphate + 4-Hydroxybenzoate <=> 4-Hydroxy-3-polyprenylbenzoate + Diphosphate (R05000, EC 2.5.1.39). Catalysed by 4-hydroxybenzoate polyprenyltransferase: ubiA (CFSAN002069_10930).
Step 3: 4-Hydroxy-3-polyprenylbenzoate => 2-Polyprenylphenol. 2-Polyprenylphenol + CO2 <=> 4-Hydroxy-3-polyprenylbenzoate (R04985, EC 4.1.1.98). Catalysed by 4-hydroxy-3-polyprenylbenzoate decarboxylase: CFSAN002069_12165; flavin prenyltransferase: CFSAN002069_17665, CFSAN002069_20070.
Step 4: 2-Polyprenylphenol => 2-Polyprenyl-6-hydroxyphenol. 2-Polyprenylphenol + NADPH + H+ + Oxygen <=> 2-Polyprenyl-6-hydroxyphenol + NADP+ + H2O (R08768, EC 1.14.13.240). Catalysed by 2-polyprenylphenol 6-hydroxylase: CFSAN002069_16875.
Step 5: 2-Polyprenyl-6-hydroxyphenol => 2-Polyprenyl-6-methoxyphenol. 2-Polyprenyl-6-hydroxyphenol + S-Adenosyl-L-methionine <=> 2-Polyprenyl-6-methoxyphenol + S-Adenosyl-L-homocysteine (R08769, EC 2.1.1.222). Catalysed by 2-polyprenyl-6-hydroxyphenyl methylase / 3-demethylubiquinone-9 3-methyltransferase: CFSAN002069_20465.
Step 6: 2-Polyprenyl-6-methoxyphenol => 2-Methoxy-6-all-trans-polyprenyl-1,4-benzoquinol. Reaction R12658.
Step 7: 2-Methoxy-6-all-trans-polyprenyl-1,4-benzoquinol => 5-Methoxy-2-methyl-3-(all-trans-polyprenyl)benzene-1,4-diol. S-Adenosyl-L-methionine + 2-Methoxy-6-all-trans-polyprenyl-1,4-benzoquinol <=> S-Adenosyl-L-homocysteine + 5-Methoxy-2-methyl-3-(all-trans-polyprenyl)benzene-1,4-diol (R09737, EC 2.1.1.201). Catalysed by demethylmenaquinone methyltransferase / 2-methoxy-6-polyprenyl-1,4-benzoquinol methylase: ubiE.
Step 8: 5-Methoxy-2-methyl-3-(all-trans-polyprenyl)benzene-1,4-diol => 3-Demethylubiquinol. 5-Methoxy-2-methyl-3-(all-trans-polyprenyl)benzene-1,4-diol + Reduced acceptor + Oxygen <=> 3-Demethylubiquinol + Acceptor + H2O (R12067, EC 1.14.99.60). Catalysed by 3-demethoxyubiquinol 3-hydroxylase: ubiF (CFSAN002069_05485).
Step 9: 3-Demethylubiquinol => Ubiquinol. S-Adenosyl-L-methionine + 3-Demethylubiquinol <=> S-Adenosyl-L-homocysteine + Ubiquinol (R12657, EC 2.1.1.64). Catalysed by 2-polyprenyl-6-hydroxyphenyl methylase / 3-demethylubiquinone-9 3-methyltransferase: CFSAN002069_20465.

Siroheme biosynthesis, glutamyl-tRNA => siroheme (module M00846, complete in this genome)
Step 1: L-Glutamyl-tRNA(Glu) => (S)-4-Amino-5-oxopentanoate. Reaction R04109 (hemA), as in step 2 of module M00121.
Step 2: (S)-4-Amino-5-oxopentanoate => 5-Aminolevulinate. Reaction R02272 (CFSAN002069_08135), as in step 3 of module M00121.
Step 3: 5-Aminolevulinate => Porphobilinogen. Reaction R00036 (CFSAN002069_06990), as in step 4 of module M00121.
Step 4: Porphobilinogen => Hydroxymethylbilane. Reaction R00084 (hemC), as in step 5 of module M00121.
Step 5: Hydroxymethylbilane => Uroporphyrinogen III. Reaction R03165 (hemD), as in step 6 of module M00121.
Step 6: Uroporphyrinogen III => Precorrin 2. 2 S-Adenosyl-L-methionine + Uroporphyrinogen III <=> 2 S-Adenosyl-L-homocysteine + Precorrin 2 (R03194, EC 2.1.1.107). Catalysed by uroporphyrin-III C-methyltransferase / precorrin-2 dehydrogenase / sirohydrochlorin ferrochelatase: cysG (CFSAN002069_14785); uroporphyrin-III C-methyltransferase: CFSAN002069_12360.
Step 7: Precorrin 2 => Sirohydrochlorin. Precorrin 2 + NAD+ <=> Sirohydrochlorin + NADH + H+ (R03947, EC 1.3.1.76). Catalysed by uroporphyrin-III C-methyltransferase / precorrin-2 dehydrogenase / sirohydrochlorin ferrochelatase: cysG.
Step 8: Sirohydrochlorin => Siroheme. Siroheme + 2 H+ <=> Fe2+ + Sirohydrochlorin (R02864, EC 4.99.1.4). Catalysed by uroporphyrin-III C-methyltransferase / precorrin-2 dehydrogenase / sirohydrochlorin ferrochelatase: cysG.

Tetrahydrofolate biosynthesis, GTP => THF (module M00126, complete in this genome)
Step 1: GTP => Formamidopyrimidine nucleoside triphosphate. GTP + H2O <=> Formamidopyrimidine nucleoside triphosphate (R00428, EC 3.5.4.16). Catalysed by GTP cyclohydrolase IA: CFSAN002069_20865.
Step 2: Formamidopyrimidine nucleoside triphosphate => 2,5-Diaminopyrimidine nucleoside triphosphate. Formamidopyrimidine nucleoside triphosphate + H2O <=> 2,5-Diaminopyrimidine nucleoside triphosphate + Formate (R05046, EC 3.5.4.16). Catalysed by GTP cyclohydrolase IA: CFSAN002069_20865.
Step 3: 2,5-Diaminopyrimidine nucleoside triphosphate <=> 2,5-Diamino-6-(5'-triphosphoryl-3',4'-trihydroxy-2'-oxopentyl)-amino-4-oxopyrimidine (R05048, EC 3.5.4.16). Catalysed by GTP cyclohydrolase IA: CFSAN002069_20865.
Step 4: 2,5-Diamino-6-(5'-triphosphoryl-3',4'-trihydroxy-2'-oxopentyl)-amino-4-oxopyrimidine => 7,8-Dihydroneopterin 3'-triphosphate. 7,8-Dihydroneopterin 3'-triphosphate + H2O <=> 2,5-Diamino-6-(5'-triphosphoryl-3',4'-trihydroxy-2'-oxopentyl)-amino-4-oxopyrimidine (R04639, EC 3.5.4.16). Catalysed by GTP cyclohydrolase IA: CFSAN002069_20865.
Step 5: 7,8-Dihydroneopterin 3'-triphosphate => Dihydroneopterin phosphate. 7,8-Dihydroneopterin 3'-triphosphate + H2O <=> Dihydroneopterin phosphate + Diphosphate (R04638, EC 3.6.1.67). Catalysed by dihydroneopterin triphosphate diphosphatase: nudB (CFSAN002069_22325).
Step 6: Dihydroneopterin phosphate => 7,8-Dihydroneopterin. Reaction R04621.
Step 7: 7,8-Dihydroneopterin => 6-(Hydroxymethyl)-7,8-dihydropterin. 7,8-Dihydroneopterin <=> Glycolaldehyde + 6-(Hydroxymethyl)-7,8-dihydropterin (R03504, EC 4.1.2.25). Catalysed by 7,8-dihydroneopterin aldolase/epimerase/oxygenase: folB (CFSAN002069_16110).
Step 8: 6-(Hydroxymethyl)-7,8-dihydropterin => 6-Hydroxymethyl-7,8-dihydropterin diphosphate. ATP + 6-(Hydroxymethyl)-7,8-dihydropterin <=> AMP + 6-Hydroxymethyl-7,8-dihydropterin diphosphate (R03503, EC 2.7.6.3). Catalysed by 2-amino-4-hydroxy-6-hydroxymethyldihydropteridine diphosphokinase: CFSAN002069_08230.
Step 9: From the product of step 7: 6-(Hydroxymethyl)-7,8-dihydropterin => Dihydropteroate. 6-(Hydroxymethyl)-7,8-dihydropterin + 4-Aminobenzoate <=> Dihydropteroate + H2O (R03066, EC 2.5.1.15). Catalysed by dihydropteroate synthase: folP (CFSAN002069_15700).
Step 10: From the product of step 8: 6-Hydroxymethyl-7,8-dihydropterin diphosphate => Dihydropteroate. 6-Hydroxymethyl-7,8-dihydropterin diphosphate + 4-Aminobenzoate <=> Diphosphate + Dihydropteroate (R03067, EC 2.5.1.15). Catalysed by dihydropteroate synthase: folP.
Step 11: Dihydropteroate => Dihydrofolate. ATP + Dihydropteroate + L-Glutamate <=> ADP + Orthophosphate + Dihydrofolate (R02237, EC 6.3.2.12, 6.3.2.17). Catalysed by dihydrofolate synthase / folylpolyglutamate synthase: CFSAN002069_20020.
Step 12: Dihydrofolate <=> Tetrahydrofolate. Tetrahydrofolate + NAD+ <=> Dihydrofolate + NADH + H+ (R00936, EC 1.5.1.3). Catalysed by dihydrofolate reductase: folA (CFSAN002069_08795). Alternatively: Tetrahydrofolate + NADP+ <=> Dihydrofolate + NADPH + H+ (R00939, EC 1.5.1.3). Catalysed by dihydrofolate reductase: folA.

Pyridoxal phosphate biosynthesis, erythrose-4P => pyridoxal-P (module M00124, complete in this genome)
Step 1: D-Erythrose 4-phosphate <=> 4-Phospho-D-erythronate. D-Erythrose 4-phosphate + NAD+ + H2O <=> 4-Phospho-D-erythronate + NADH + H+ (R01825, EC 1.2.1.72). Catalysed by D-erythrose 4-phosphate dehydrogenase: gapA (CFSAN002069_16805).
Step 2: 4-Phospho-D-erythronate <=> 2-Oxo-3-hydroxy-4-phosphobutanoate. 4-Phospho-D-erythronate + NAD+ <=> 2-Oxo-3-hydroxy-4-phosphobutanoate + NADH + H+ (R04210, EC 1.1.1.290). Catalysed by erythronate-4-phosphate dehydrogenase: CFSAN002069_19995.
Step 3: 2-Oxo-3-hydroxy-4-phosphobutanoate <=> O-Phospho-4-hydroxy-L-threonine. O-Phospho-4-hydroxy-L-threonine + 2-Oxoglutarate <=> 2-Oxo-3-hydroxy-4-phosphobutanoate + L-Glutamate (R05085, EC 2.6.1.52). Catalysed by phosphoserine aminotransferase: CFSAN002069_04160.
Step 4: O-Phospho-4-hydroxy-L-threonine => 2-Amino-3-oxo-4-phosphonooxybutyrate. O-Phospho-4-hydroxy-L-threonine + NAD+ <=> 2-Amino-3-oxo-4-phosphonooxybutyrate + NADH + H+ (R05681, EC 1.1.1.262). Catalysed by 4-hydroxythreonine-4-phosphate dehydrogenase: pdxA (CFSAN002069_08775).
Step 5: 2-Amino-3-oxo-4-phosphonooxybutyrate => 3-Amino-2-oxopropyl phosphate. 2-Amino-3-oxo-4-phosphonooxybutyrate <=> 3-Amino-2-oxopropyl phosphate + CO2 (R07406, EC 1.1.1.262). Catalysed by 4-hydroxythreonine-4-phosphate dehydrogenase: pdxA.
Step 6: 3-Amino-2-oxopropyl phosphate => Pyridoxine phosphate. 3-Amino-2-oxopropyl phosphate + 1-Deoxy-D-xylulose 5-phosphate <=> Pyridoxine phosphate + Orthophosphate + 2 H2O (R05838, EC 2.6.99.2). Catalysed by pyridoxine 5-phosphate synthase: CFSAN002069_18880.
Step 7: Pyridoxine phosphate => Pyridoxal phosphate. Pyridoxine phosphate + Oxygen <=> Hydrogen peroxide + Pyridoxal phosphate (R00278, EC 1.4.3.5). Catalysed by pyridoxamine 5'-phosphate oxidase: CFSAN002069_01760.

Pyrimidine ribonucleotide biosynthesis, UMP => UDP/UTP,CDP/CTP (module M00052, complete in this genome)
Step 1: UMP <=> UDP. ATP + UMP <=> ADP + UDP (R00158, EC 2.7.4.22). Catalysed by uridylate kinase: CFSAN002069_08055.
Step 2: UDP <=> UTP. ATP + UDP <=> ADP + UTP (R00156, EC 2.7.4.6). Catalysed by nucleoside-diphosphate kinase: CFSAN002069_19135.
Step 3: UTP => CTP. ATP + UTP + Ammonia <=> ADP + Orthophosphate + CTP (R00571, EC 6.3.4.2). Catalysed by CTP synthase: pyrG (CFSAN002069_17505). Alternatively: ATP + UTP + L-Glutamine + H2O <=> ADP + Orthophosphate + CTP + L-Glutamate (R00573, EC 6.3.4.2). Catalysed by CTP synthase: pyrG.
Step 4: CTP <=> CDP. ATP + CDP <=> ADP + CTP (R00570, EC 2.7.4.6). Catalysed by nucleoside-diphosphate kinase: CFSAN002069_19135.

NAD biosynthesis, aspartate => quinolinate => NAD (module M00115, complete in this genome)
Step 1: L-Aspartate => Iminoaspartate. L-Aspartate + Oxygen <=> Iminoaspartate + Hydrogen peroxide (R00481, EC 1.4.3.16). Catalysed by L-aspartate oxidase: CFSAN002069_18830.
